A KEGG organism pathway
Organism: Rhodococcus erythropolis BG43 (Prokaryotes > Bacteria > Actinomycetota > Rhodococcus)
Projected from a reference pathway through KEGG orthologs, so not all of it need apply to this organism.
Only part of this genome's gene assignments is listed here.

[Genes]
  XU06_16640: arsenic ABC transporter ATPase [K01551; EC 7.3.2.7, 7.3.-.-]
  XU06_10610: preprotein translocase subunit SecA [K03070; EC 7.4.2.8]
  XU06_11750: signal peptidase I [K03100; EC 3.4.21.89]
  XU06_26660: signal peptidase I [K03100; EC 3.4.21.89]
  XU06_16405: peptidase A8 [K03101; EC 3.4.23.36]
  XU06_11670: signal recognition particle [K03106; EC 3.6.5.4]
  XU06_07100: signal peptidase I [K13280; EC 3.4.21.89]
  XU06_07620: peptidase S26B, signal peptidase [K13280; EC 3.4.21.89]
  XU06_23830: peptidase S26 [K13280; EC 3.4.21.89]
  XU06_23840: signal peptidase I [K13280; EC 3.4.21.89]

Name of this pathway: Protein export - Rhodococcus erythropolis BG43
KEGG pathway reb03060
Class: Genetic Information Processing > Folding, sorting and degradation
